iCZ870_CGXII (zhangxinyuya/ecCZ870): genome-scale metabolic model of an organism or community that the file does not name
File iCZ870_CGXII.xml in the GitHub repository zhangxinyuya/ecCZ870.

The model has 1752 reactions, 1660 metabolites and 870 genes. Metabolites by compartment: cytosol 1446, extracellular 214.
The model file names no subsystems; reactions are grouped by the subsystem or pathway that their identifiers have in BiGG, VMH, KEGG or MetaCyc, so a group may be only a fragment of its pathway.

Subsystems (reactions, genes):
- Reactions with no subsystem: 239, 223
- Exchange and demand reactions: 167, 0
- Transport: 112, 111
- Purine metabolism: 77, 61
- Glycerophospholipid metabolism: 70, 15
- Transport, extracellular: 54, 24
- Pyrimidine metabolism: 45, 32
- Cell Envelope Biosynthesis: 42, 9
- Fatty acid biosynthesis: 34, 20
- Transport, Outer Membrane Porin: 33, 5
- Porphyrin and chlorophyll metabolism: 26, 23
- Arginine and proline metabolism: 24, 26
- Cysteine and methionine metabolism: 23, 20
- Glycolysis / Gluconeogenesis: 19, 21
- Nicotinate and nicotinamide metabolism: 19, 14
- Phenylalanine, tyrosine and tryptophan biosynthesis: 19, 21
- Aminoacyl-tRNA biosynthesis: 19, 19
- Alanine, aspartate and glutamate metabolism: 18, 21
- Glycine, serine and threonine metabolism: 18, 21
- Fatty acid elongation: 18, 2
- Benzoate degradation: 17, 17
- Transport, Inner Membrane: 17, 16
- Lipopolysaccharide biosynthesis: 16, 6
- Amino sugar and nucleotide sugar metabolism: 15, 13
- Folate biosynthesis: 15, 10
- Fatty Acid Degradation: 14, 7
- Histidine metabolism: 14, 14
- Ubiquinone and other terpenoid-quinone biosynthesis: 14, 10
- Pentose phosphate pathway: 14, 13
- Terpenoid backbone biosynthesis: 14, 12
- Valine, leucine and isoleucine biosynthesis: 13, 9
- Pantothenate and CoA biosynthesis: 11, 9
- Pyruvate metabolism: 11, 14
- Valine, leucine and isoleucine degradation: 11, 13
- Starch and sucrose metabolism: 11, 7
- Inositol phosphate metabolism: 11, 12
- Chlorocyclohexane and chlorobenzene degradation: 11, 5
- Fluorobenzoate degradation: 11, 5
- Riboflavin metabolism: 10, 5
- Thiamine metabolism: 10, 11
- One carbon pool by folate: 10, 6
- Glutathione metabolism: 9, 14
- Galactose metabolism: 9, 12
- Citrate cycle (TCA cycle): 9, 7
- Tryptophan metabolism: 9, 3
- Lipopolysaccharide Biosynthesis / Recycling: 9, 0
- Propanoate metabolism: 8, 12
- Fructose and mannose metabolism: 8, 11
- Toluene degradation: 8, 7
- Glyoxylate and dicarboxylate metabolism: 7, 7
- Streptomycin biosynthesis: 7, 11
- Sulfur metabolism: 7, 13
- Tyrosine metabolism: 7, 5
- Peptidoglycan biosynthesis: 7, 5
- Primary bile acid biosynthesis: 7, 3
- Naphthalene degradation: 7, 2
- Vitamin B6 metabolism: 6, 4
- Pentose and glucuronate interconversions: 6, 10
- Lysine biosynthesis: 6, 8
- Aminobenzoate degradation: 6, 7
- Glycerolipid metabolism: 6, 7
- Steroid hormone biosynthesis: 6, 1
- Cofactor and Prosthetic Group Biosynthesis: 6, 7
- Nitrogen metabolism: 5, 6
- D-Glutamine and D-glutamate metabolism: 5, 7
- beta-Alanine metabolism: 5, 6
- Chloroalkane and chloroalkene degradation: 5, 6
- Phenylalanine metabolism: 5, 3
- Methane metabolism: 5, 5
- Alternate Carbon Metabolism: 5, 5
- Taurine and hypotaurine metabolism: 4, 3
- Lysine degradation: 4, 5
- Biotin metabolism: 4, 3
- Ascorbate and aldarate metabolism: 4, 4
- Selenocompound metabolism: 4, 8
- Oxidative Phosphorylation: 4, 6
- superpathway of fatty acid biosynthesis II (plant): 4, 4
- Cyanoamino acid metabolism: 3, 1
- Phenylpropanoid biosynthesis: 3, 2
- Carotenoid biosynthesis: 3, 1
- Retinol metabolism: 3, 3
- Polycyclic aromatic hydrocarbon degradation: 3, 1
- Limonene and pinene degradation: 3, 2
- ATP-driven transport: 3, 3
- Lipoic acid metabolism: 3, 1
- Geraniol degradation: 3, 0
- Purine and Pyrimidine Biosynthesis: 3, 2
- Nucleotide Salvage Pathway: 3, 3
- Drug metabolism - other enzymes: 3, 3
- Drug metabolism - cytochrome P450: 3, 2
- Transport, Outer Membrane: 3, 2
- mycothiol biosynthesis: 3, 3
- C4 photosynthetic carbon assimilation cycle, NADP-ME type: 2, 0
- C4 photosynthetic carbon assimilation cycle, NAD-ME type: 2, 0
- glycerol degradation I: 2, 0
- Cysteine Metabolism: 2, 4
- D-Alanine metabolism: 2, 2
- Synthesis and degradation of ketone bodies: 2, 3
- Redox Metabolism: 2, 4
- Valine, leucine, and isoleucine metabolism: 2, 3
- Carbon fixation in photosynthetic organisms: 2, 2
- Nucleotides and nucleic acids: 2, 2
- C5-Branched dibasic acid metabolism: 2, 4
- catechol degradation to beta-ketoadipate: 2, 2
- Xylene degradation: 2, 1
- Steroid biosynthesis: 2, 1
- Styrene degradation: 2, 2
- Butirosin and neomycin biosynthesis: 2, 3
- Arachidonic acid metabolism: 2, 1
- adenosylcobalamin biosynthesis II (aerobic): 2, 2
- long-chain fatty acid activation: 2, 3
- Ether lipid metabolism: 2, 1
- Zeatin biosynthesis: 2, 1
- heptadecane biosynthesis: 2, 3
- Lipid A-core biosynthesis (E. coli K-12): 2, 0
- Fatty acid activation: 2, 3
- Fatty acid synthesis: 2, 0
- L-glutamate degradation V (via hydroxyglutarate): 2, 1
- Amino Acid Metabolism: 2, 5
- Aromatic Compounds Degradation, B Ketoadipate pathway: 2, 5
- sophoraflavanone G biosynthesis: 2, 2
- methanol oxidation to carbon dioxide: 2, 1
- molybdenum cofactor biosynthesis: 2, 4
- (aminomethyl)phosphonate degradation: 1, 1
- Tropane, piperidine and pyridine alkaloid biosynthesis: 1, 0
- 2'-deoxymugineic acid phytosiderophore biosynthesis: 1, 0
- pyruvate fermentation to acetate and lactate I: 1, 3
- superoxide radicals degradation: 1, 1
- Other Amino Acid Metabolism: 1, 1
- Carbon fixation pathways in prokaryotes: 1, 3
- superpathway of chorismate metabolism: 1, 1
- pentose phosphate pathway (oxidative branch) I: 1, 2
- trehalose biosynthesis I: 1, 1
- pyruvate fermentation to opines: 1, 1
- Butanoate metabolism: 1, 3
- succinoglycan biosynthesis: 1, 1
- L-leucine degradation I: 1, 0
- TCA cycle: 1, 0
- superpathway of purines degradation in plants: 1, 1
- rutin degradation: 1, 1
- L-lysine biosynthesis I: 1, 1
- phenylmercury acetate degradation: 1, 1
- L-cysteine degradation III: 1, 1
- Lipids: 1, 1
- Central Metabolism: 1, 1
- superpathway of phospholipid biosynthesis II (plants): 1, 1
- gallate degradation II: 1, 2
- Flavone and flavonol biosynthesis: 1, 2
- Indole alkaloid biosynthesis: 1, 0
- 4-hydroxyphenylacetate degradation: 1, 0
- Phosphonate and phosphinate metabolism: 1, 1
- Selenoamino acid metabolism: 1, 1
- Peptidoglycan Metabolism: 1, 2
- Atrazine degradation: 1, 2
- Teichoic acid biosynthesis: 1, 1
- arsenate detoxification III (mycothiol): 1, 1
- Monoterpenoid biosynthesis: 1, 1
- Diterpenoid biosynthesis: 1, 1
- Biosynthesis of ansamycins: 1, 0
- L-lysine biosynthesis V: 1, 0
- superpathway of purine nucleotides de novo biosynthesis II: 1, 1
- Metabolism of xenobiotics by cytochrome P450: 1, 2
- Transport, ABC system: 1, 5
- Coenzymes and prosthetic groups: 1, 1
- ophiobolin F biosynthesis: 1, 1
- N-Glycan biosynthesis: 1, 1
- Biosynthesis of steroids: 1, 0
- 9-decynoate biosynthesis: 1, 0
- enterobacterial common antigen biosynthesis: 1, 1
- superpathway of cytosolic glycolysis (plants), pyruvate dehydrogenase and TCA cycle: 1, 3
- ATP biosynthesis: 1, 7
- sporopollenin precursors biosynthesis: 1, 0
- Biosynthesis of unsaturated fatty acids: 1, 0
- Citric Acid Cycle: 1, 1
- Cofactor and Prosthetic Group Metabolism: 1, 1
- citrate lyase activation: 1, 1
- Amino acids and related molecules: 1, 1
- Nucleotide Metabolism: 1, 1
- PEP-dependent transporter: 1, 1
- Inorganic Ion Transport and Metabolism: 1, 4
- Glycine and Serine Metabolism: 1, 1
- Threonine and Lysine Metabolism: 1, 1
- Fatty Acid Metabolism: 1, 0
- Alternate Carbon and Nitrogen source, Dipeptide Metabolism: 1, 5
- Sesquiterpenoid and triterpenoid biosynthesis: 1, 0
- superpathway of branched chain amino acid biosynthesis: 1, 1
- ketogluconate metabolism: 1, 1
- glucosylglycerate biosynthesis I: 1, 1
- nitrilotriacetate degradation: 1, 1
- 8-oxo-(d)GTP detoxification I: 1, 2
- 8-oxo-(d)GTP detoxification II: 1, 1
- tetradecanoate biosynthesis (mitochondria): 1, 1
- desferrioxamine E biosynthesis: 1, 0
- glycolate degradation II: 1, 0
- ppGpp biosynthesis: 1, 0
- creatinine degradation II: 1, 1
- toluene degradation III (aerobic) (via p-cresol): 1, 4
- Alanine and Aspartate Metabolism: 1, 3
- Glutamate metabolism: 1, 3

Biomass reaction biomass module: 0.52 protein + 0.01 DNA + 0.05 rna + Lipids + Cell wall + 0.093 soluble_pool + 58.925 H2O + 58.925 ATP + 0.062224 ions => 58.925 ADP + biomass + 58.925 H+ + 58.925 Phosphate

Biomass reaction biomass module: 0.54282 Ca2+ + 0.54282 Cl- + 0.002624 Co2+ + 0.073913 Cu2+ + 0.70023 Fe2+ + 0.81422 fe3 + 20.3556 K+ + 0.90469 Mg + 0.072104 Mn2+ + 0.033655 Ni2+ + 0.45235 Sulfate + 0.035554 Zn2+ => ions